One subsystem of SRR9275011.asm1 (Gibbons-Lab/2021_microbiome_course_data), a genome-scale metabolic model of an organism or community that the file does not name: 10 reactions and 1 gene.
The model file names no subsystems; reactions are grouped by the subsystem or pathway that their identifiers have in BiGG, VMH, KEGG or MetaCyc, so a group may be only a fragment of its pathway.

- H+ + 2 NADPH + 2 4 6 Trinitrotoluene -> 4 Hydroxylamino 2 6 dinitrotoluene + H2O + 2 NADP+ in the cytosol. TNT nitroreductase 4 Hydroxylamino 2 6 dinitrotoluene, encoded by k141_79_92.
- 4 Hydroxylamino 2 6 dinitrotoluene + 2 4 6 trinitrotoluene Meisenheimer dihydride complex -> N N bis 3 5 dinitrotolyl amine + H2O + Nitrite in the cytosol. 2 4 6 dinitrotoluene meisenheimer dihydrideTNT derived hydroxylamines condensation, spontaneous (no gene).
- N N bis 3 5 dinitrotolyl amine [cytosol] + H+ [periplasm] -> N N bis 3 5 dinitrotolyl amine [extracellular space] + H+ [cytosol]. N N bis 3 5 dinitrotolyl  amine extrusion pump, no gene assigned.
- H+ + 2 NADH + 2 4 6 Trinitrotoluene -> 4 Hydroxylamino 2 6 dinitrotoluene + H2O + 2 NAD+ in the cytosol. TNT nitroreductase 4 Hydroxylamino 2 6 dinitrotoluene, encoded by k141_79_92.
- H+ + 2 NADPH + 2 4 6 Trinitrotoluene -> 2 Hydroxylamino 4 6 dinitrotoluene + H2O + 2 NADP+ in the cytosol. TNT nitroreductase 2 Hydroxylamino 4 6 dinitrotoluene, encoded by k141_79_92.
- 2 Hydroxylamino 4 6 dinitrotoluene + 2 4 6 trinitrotoluene Meisenheimer dihydride complex -> N 2 methyl 3 5 dinitrophenyl 4 methyl 3 5 dinitroaniline + H2O + Nitrite in the cytosol. 2 4 6 dinitrotoluene meisenheimer dihydrideTNT derived hydroxylamines condensation, spontaneous (no gene).
- N 2 methyl 3 5 dinitrophenyl 4 methyl 3 5 dinitroaniline [cytosol] + H+ [periplasm] -> N 2 methyl 3 5 dinitrophenyl 4 methyl 3 5 dinitroaniline [extracellular space] + H+ [cytosol]. N  2 methyl 3 5 dinitrophenyl  4 methyl 3 5 dinitroaniline extrusion pump, no gene assigned.
- H+ + 2 NADH + 2 4 6 Trinitrotoluene -> 2 Hydroxylamino 4 6 dinitrotoluene + H2O + 2 NAD+ in the cytosol. TNT nitroreductase 2 Hydroxylamino 4 6 dinitrotoluene, encoded by k141_79_92.
- H+ + NADPH + 2 2 4 6 Trinitrotoluene -> NADP+ + 2 2 4 6 Trinitrotoluene Meisenheimer monohydride complex in the cytosol. TNT nitroreductase Meisenheimer monohydride complex forming, no gene assigned.
- H+ + NADPH + 2 2 4 6 Trinitrotoluene Meisenheimer monohydride complex -> NADP+ + 2 2 4 6 trinitrotoluene Meisenheimer dihydride complex in the cytosol. TNT nitroreductase Meisenheimer dihydride complex forming, no gene assigned.

Subsystem: Xenobiotic tolerance